Vitamin B6 metabolism in Acidithiobacillus ferrooxidans (strain ATCC 53993)
Subsystem of Path2Models BMID000000140421, a genome-scale metabolic model of Acidithiobacillus ferrooxidans (strain ATCC 53993). It holds 21 reactions and 12 genes.
The model assigns no subsystems; reactions are grouped by the KEGG pathway of their KEGG reaction, so a group may be only a fragment of its pathway. Arrows are two-way because the pipeline did not curate directions.

1. Pyridoxamine-5'-phosphate:oxygen oxidoreductase (deaminating), EC 1.4.3.5
   H2O + pyridoxamine 5'-phosphate(1-) + dioxygen ⇌ NH4(+) + pyridoxal 5'-phosphate + hydrogen peroxide  (intracellular)
   Genes: Lferr_0778 or MetaCyc_GHE0_793_MONOMER

2. Pyridoxamine:oxygen oxidoreductase (deaminating), EC 1.4.3.5
   H2O + dioxygen + pyridoxaminium(1+) ⇌ NH4(+) + hydrogen peroxide + pyridoxal  (intracellular)
   Genes: Lferr_0778

3. 2-(Acetamidomethylene)succinate amidohydrolase (deaminating, decarboxylating), EC 3.5.1.29
   H(+) + 2-(acetamidomethylidene)succinate(2-) + 2 H2O ⇌ CO(2) + NH4(+) + 4-oxobutanoate + acetate  (intracellular)

4. R07406, EC 1.1.1.262
   2 H(+) + (2S)-2-amino-3-oxo-4-(phosphonatooxy)butanoate ⇌ 3-ammonio-2-oxopropyl phosphate(1-) + CO(2)  (intracellular)

5. pyridoxine 5'-phosphate synthase, EC 2.6.99.2
   H(+) + 2 H2O + pyridoxine 5'-phosphate(2-) + phosphate ⇌ 3-ammonio-2-oxopropyl phosphate(1-) + 1-deoxy-D-xylulose 5-phosphate(2-)  (intracellular)
   Genes: Lferr_1124 or MetaCyc_GHE0_1147_MONOMER

6. 3-Hydroxy-2-methylpyridine-4,5-dicarboxylate 4-carboxy-lyase, EC 4.1.1.51
   H(+) + 5-hydroxy-6-methylpyridine-3,4-dicarboxylate ⇌ CO(2) + 5-hydroxy-6-methylpyridine-3-carboxylate  (intracellular)

7. 3-hydroxy-2-methylpyridine-5-carboxylate,NADPH:oxygen oxidoreductase (decyclizing), EC 1.14.12.4
   5-hydroxy-6-methylpyridine-3-carboxylate + dioxygen + NADPH ⇌ 2-(acetamidomethylidene)succinate(2-) + NADP(+)  (intracellular)

8. Pyridoxine:NADP+ 4-oxidoreductase, EC 1.1.1.65
   H(+) + pyridoxal + NADPH ⇌ pyridoxine + NADP(+)  (intracellular)
   Genes: Lferr_0778

9. Pyridoxine:oxygen oxidoreductase (deaminating), EC 1.1.3.12, 1.4.3.5
   dioxygen + pyridoxine ⇌ hydrogen peroxide + pyridoxal  (intracellular)
   Genes: Lferr_0778

10. ATP:pyridoxal 5'-phosphotransferase, EC 2.7.1.35
   H(+) + pyridoxal 5'-phosphate + ADP ⇌ ATP + pyridoxal  (intracellular)

11. Pyridoxal:NAD+ 4-oxidoreductase, EC 1.1.1.107
   H(+) + NADH(2-) + 4-pyridoxolactone ⇌ pyridoxal + NAD(+)  (intracellular)
   Genes: MetaCyc_GHE0_1610_MONOMER

12. NAD-dependent threonine 4-phosphate dehydrogenase, EC 1.1.1.262
   2 H(+) + NADH(2-) + (2S)-2-amino-3-oxo-4-(phosphonatooxy)butanoate ⇌ 4-(phosphonooxy)-L-threonine + NAD(+)  (intracellular)
   Genes: Lferr_0344 or MetaCyc_GHE0_346_MONOMER

13. 4-phospho-D-erythronate:NAD+ 2-oxidoreductase, EC 1.1.1.290
   H(+) + NADH(2-) + (R)-3-hydroxy-2-oxo-4-(phosphonatoooxy)butanoate ⇌ 4-O-phosphonato-D-erythronate(3-) + NAD(+)  (intracellular)
   Genes: MetaCyc_GHE0_1038_MONOMER

14. D-erythrose 4-phosphate:NAD+ oxidoreductase, EC 1.2.1.72
   H2O + D-erythrose 4-phosphate(2-) + NAD(+) ⇌ 2 H(+) + NADH(2-) + 4-O-phosphonato-D-erythronate(3-)  (intracellular)
   Genes: MetaCyc_GHE0_2907_MONOMER

15. O-Phospho-4-hydroxy-L-threonine phospho-lyase (adding water), EC 4.2.3.1
   H2O + 4-(phosphonooxy)-L-threonine ⇌ 4-hydroxy-L-threonine + phosphate  (intracellular)
   Genes: Lferr_0634

16. O-Phospho-4-hydroxy-L-threonine:2-oxoglutarate aminotransferase, EC 2.6.1.52
   2-oxoglutarate + 4-(phosphonooxy)-L-threonine ⇌ (R)-3-hydroxy-2-oxo-4-(phosphonatoooxy)butanoate + L-glutamate  (intracellular)
   Genes: Lferr_1017 or MetaCyc_GHE0_1037_MONOMER

17. Pyridoxamine:pyruvate aminotransferase, EC 2.6.1.30
   pyruvate + pyridoxaminium(1+) ⇌ pyridoxal + L-alanine zwitterion  (intracellular)

18. ATP:pyridoxine 5'-phosphotransferase, EC 2.7.1.-, 2.7.1.35
   H(+) + pyridoxine 5'-phosphate(2-) + ADP ⇌ ATP + pyridoxine  (intracellular)

19. Pyridoxine 5-phosphate:oxygen oxidoreductase, EC 1.4.3.5
   dioxygen + pyridoxine 5'-phosphate(2-) ⇌ pyridoxal 5'-phosphate + hydrogen peroxide  (intracellular)
   Genes: Lferr_0778 or MetaCyc_GHE0_793_MONOMER

20. ATP:pyridoxal 5'-phosphotransferase, EC 2.7.1.35
   H(+) + pyridoxamine 5'-phosphate(1-) + ADP ⇌ ATP + pyridoxaminium(1+)  (intracellular)

21. 4-Pyridoxolactone lactonohydrolase, EC 3.1.1.27
   H(+) + 4-pyridoxate ⇌ 4-pyridoxolactone + H2O  (intracellular)